L-proline biosynthesis I in an organism or community that the file does not name
Subsystem of CG (cumbof/muODE), a genome-scale metabolic model of an organism or community that the file does not name. It holds 9 reactions and 4 genes.

1. ATP:L-glutamate 5-phosphotransferase, EC 2.7.2.11
   ATP + L-Glutamate <-> ADP + L-Glutamyl 5-phosphate  (cytosol)
   Genes: CP102272_1_2840

2. L-glutamate-5-semialdehyde:NADP+ 5-oxidoreductase (phosphorylating), EC 1.2.1.41
   H+ + NADPH + L-Glutamyl 5-phosphate -> Phosphate + NADP + L-Glutamate5-semialdehyde  (cytosol)
   Genes: CP102272_1_2843

3. L-glutamate 5-semialdehyde dehydratase (spontaneous)
   L-Glutamate5-semialdehyde -> H2O + H+ + 1-Pyrroline-5-carboxylate  (cytosol)

4. L-Proline:NAD+ 5-oxidoreductase, EC 1.5.1.2
   2 H+ + NADH + 1-Pyrroline-5-carboxylate -> NAD + L-Proline  (cytosol)
   Genes: CP102272_1_2038 or CP102272_1_4700

5. proline oxidase, EC 1.5.1.2
   L-Proline + Ubiquinone-8 -> H+ + 1-Pyrroline-5-carboxylate + Ubiquinol-8  (cytosol)
   Genes: CP102272_1_2038 or CP102272_1_4700

6. L-Proline:NADP+ 5-oxidoreductase, EC 1.5.1.2
   2 H+ + NADPH + 1-Pyrroline-5-carboxylate -> NADP + L-Proline  (cytosol)
   Genes: CP102272_1_2038 or CP102272_1_4700

7. trans-4-Hydroxy-L-proline:NAD+ 5-oxidoreductase, EC 1.5.1.2
   NAD + trans-4-Hydroxy-L-proline -> 2 H+ + NADH + 3-Hydroxy-L-1-pyrroline-5-carboxylate  (cytosol)
   Genes: CP102272_1_2038 or CP102272_1_4700

8. trans-4-Hydroxy-L-proline:NADP+ 5-oxidoreductase, EC 1.5.1.2
   NADP + trans-4-Hydroxy-L-proline -> 2 H+ + NADPH + 3-Hydroxy-L-1-pyrroline-5-carboxylate  (cytosol)
   Genes: CP102272_1_2038 or CP102272_1_4700

9. (S)-4-Amino-5-oxopentanoate:NADP+ 5-oxidoreductase, EC 1.2.1.41
   NADPH + L-Glutamyl 1-phosphate -> Phosphate + NADP + L-Glutamate1-semialdehyde  (cytosol)
   Genes: CP102272_1_2843

Genes: CP102272_1_2840, CP102272_1_2038, CP102272_1_4700, CP102272_1_2843